MGYG000311580.gff (ParkinsonLab/ChickenGIT_modeling): preQ0 biosynthesis
Organism: an organism or community that the file does not name
5 reactions and 1 gene.

1. GTP 7,8-8,9-dihydrolase (rxn00299_c0), EC 3.5.4.16
   H2O + GTP -> 2 H+ + Formate + 7,8-Dihydroneopterin 3'-triphosphate  (cytosol)
   Genes: MGYG000311580_10_28901_29404

2. formamidopyrimidine nucleoside triphosphate amidohydrolase (rxn03419_c0), EC 3.5.4.16
   H2O + Formamidopyrimidine nucleoside triphosphate <-> H+ + Formate + 2,5-Diaminopyrimidine nucleoside triphosphate  (cytosol)
   Genes: MGYG000311580_10_28901_29404

3. 2,5-Diaminopyrimidine nucleoside triphosphate mutase (rxn03421_c0), EC 3.5.4.16
   2,5-Diaminopyrimidine nucleoside triphosphate <-> 2,5-Diamino-6-(5'-triphosphoryl-3',4'-trihydroxy-2'-oxopentyl)- amino-4-oxopyrimidine  (cytosol)
   Genes: MGYG000311580_10_28901_29404

4. 2-Amino-4-hydroxy-6-(erythro-1,2,3-trihydroxypropyl) dihydropteridine triphosphate hydrolase (rxn03174_c0), EC 3.5.4.16
   2,5-Diamino-6-(5'-triphosphoryl-3',4'-trihydroxy-2'-oxopentyl)- amino-4-oxopyrimidine -> H2O + 7,8-Dihydroneopterin 3'-triphosphate  (cytosol)
   Genes: MGYG000311580_10_28901_29404

5. GTP 8,9-hydrolase (rxn00302_c0), EC 3.5.4.16
   H2O + GTP -> H+ + Formamidopyrimidine nucleoside triphosphate  (cytosol)
   Genes: MGYG000311580_10_28901_29404